HOT1A3_Union_nogap_model_SEED_model (wosnat/HOT1A3-model): adenosylcobalamin biosynthesis II (aerobic)
Organism: an organism or community that the file does not name
4 reactions and 4 genes.
The model file names no subsystems; reactions are grouped by the subsystem or pathway that their identifiers have in BiGG, VMH, KEGG or MetaCyc, so a group may be only a fragment of its pathway.

1. S-adenosyl-L-methionine:uroporphyrinogen-III C-methyltransferase (rxn05005_c0), EC 2.1.1.107
   S-Adenosyl-L-methionine + UroporphyrinogenIII <=> S-Adenosyl-homocysteine + H+ + Precorrin 1  (cytosol_0)
   Genes: ACZ81_RS03125 or ACZ81_RS00510 or ACZ81_RS02910

2. S-adenosyl-L-methionine:precorrin-1 C-methyltransferase (rxn05006_c0), EC 2.1.1.107
   S-Adenosyl-L-methionine + Precorrin 1 <=> S-Adenosyl-homocysteine + Precorrin 2  (cytosol_0)
   Genes: ACZ81_RS02910 or ACZ81_RS03125 or ACZ81_RS00510

3. rxn45451_c0
   2 ATP + 2 cob(I)yrinate a,c-diamide-[corrinoid adenosyltranferase] <=> 2 Triphosphate + 2 Adenosyl cobyrinate diamide + 2 RH  (cytosol_0)
   Genes: ACZ81_RS08145

4. rxn45538_c0
   Cob(II)yrinate diamide + RH <=> cob(II)yrinate a,c-diamide-[corrinoid adenosyltranferase]  (cytosol_0)
   Genes: ACZ81_RS08145

Genes: ACZ81_RS03125, ACZ81_RS00510, ACZ81_RS02910, ACZ81_RS08145